A KEGG organism pathway
Organism: Flavobacterium psychrophilum JIP02/86 (Prokaryotes > Bacteria > Bacteroidota > Flavobacterium)
The steps and any description are KEGG's general ones. This genome's genes are matched to them by orthology.

[Reaction sequence 1]
Step 1: 5-Phospho-alpha-D-ribose 1-diphosphate + L-Glutamine => 5-Phosphoribosylamine. 5-Phosphoribosylamine + Diphosphate + L-Glutamate <=> L-Glutamine + 5-Phospho-alpha-D-ribose 1-diphosphate + H2O (R01072, EC 2.4.2.14). Catalysed by amidophosphoribosyltransferase: purF (FP0196).
Step 2: 5-Phosphoribosylamine => 5'-Phosphoribosylglycinamide. ATP + 5-Phosphoribosylamine + Glycine <=> ADP + Orthophosphate + 5'-Phosphoribosylglycinamide (R04144, EC 6.3.4.13). Catalysed by phosphoribosylamine---glycine ligase: purD (FP2473).
Step 3: 5'-Phosphoribosylglycinamide => 5'-Phosphoribosyl-N-formylglycinamide. 10-Formyltetrahydrofolate + 5'-Phosphoribosylglycinamide <=> Tetrahydrofolate + 5'-Phosphoribosyl-N-formylglycinamide (R04325, EC 2.1.2.2). Catalysed by phosphoribosylglycinamide formyltransferase 1: purN (FP0199). Alternatively: Formate + ATP + 5'-Phosphoribosylglycinamide <=> ADP + Orthophosphate + 5'-Phosphoribosyl-N-formylglycinamide (R06974, EC 6.3.1.21). Catalysed by phosphoribosylglycinamide formyltransferase 2: purT (FP0411).
Step 4: 5'-Phosphoribosyl-N-formylglycinamide => 2-(Formamido)-N1-(5'-phosphoribosyl)acetamidine. ATP + 5'-Phosphoribosyl-N-formylglycinamide + L-Glutamine + H2O <=> ADP + Orthophosphate + 2-(Formamido)-N1-(5'-phosphoribosyl)acetamidine + L-Glutamate (R04463, EC 6.3.5.3). Catalysed by phosphoribosylformylglycinamidine synthase: purL (FP0695).
Step 5: 2-(Formamido)-N1-(5'-phosphoribosyl)acetamidine => Aminoimidazole ribotide. ATP + 2-(Formamido)-N1-(5'-phosphoribosyl)acetamidine <=> ADP + Orthophosphate + Aminoimidazole ribotide (R04208, EC 6.3.3.1). Catalysed by phosphoribosylformylglycinamidine cyclo-ligase: purM (FP0685).
Step 6: Aminoimidazole ribotide => 5-Carboxyamino-1-(5-phospho-D-ribosyl)imidazole. ATP + Aminoimidazole ribotide + HCO3- <=> ADP + Orthophosphate + 5-Carboxyamino-1-(5-phospho-D-ribosyl)imidazole (R07404, EC 6.3.4.18). Catalysed by 5-(carboxyamino)imidazole ribonucleotide synthase: purK (FP1362).
Step 7: 5-Carboxyamino-1-(5-phospho-D-ribosyl)imidazole <=> 1-(5-Phospho-D-ribosyl)-5-amino-4-imidazolecarboxylate (R07405, EC 5.4.99.18). Catalysed by 5-(carboxyamino)imidazole ribonucleotide mutase: purE (FP1363).
Step 8: 1-(5-Phospho-D-ribosyl)-5-amino-4-imidazolecarboxylate <=> 1-(5'-Phosphoribosyl)-5-amino-4-(N-succinocarboxamide)-imidazole. ATP + 1-(5-Phospho-D-ribosyl)-5-amino-4-imidazolecarboxylate + L-Aspartate <=> ADP + Orthophosphate + 1-(5'-Phosphoribosyl)-5-amino-4-(N-succinocarboxamide)-imidazole (R04591, EC 6.3.2.6). Catalysed by phosphoribosylaminoimidazole-succinocarboxamide synthase: purC (FP1079).
Step 9: 1-(5'-Phosphoribosyl)-5-amino-4-(N-succinocarboxamide)-imidazole <=> 1-(5'-Phosphoribosyl)-5-amino-4-imidazolecarboxamide. 1-(5'-Phosphoribosyl)-5-amino-4-(N-succinocarboxamide)-imidazole <=> Fumarate + 1-(5'-Phosphoribosyl)-5-amino-4-imidazolecarboxamide (R04559, EC 4.3.2.2). Catalysed by adenylosuccinate lyase: purB (FP1805).
Step 10: 1-(5'-Phosphoribosyl)-5-amino-4-imidazolecarboxamide => 1-(5'-Phosphoribosyl)-5-formamido-4-imidazolecarboxamide. 10-Formyltetrahydrofolate + 1-(5'-Phosphoribosyl)-5-amino-4-imidazolecarboxamide <=> Tetrahydrofolate + 1-(5'-Phosphoribosyl)-5-formamido-4-imidazolecarboxamide (R04560, EC 2.1.2.3). Catalysed by phosphoribosylaminoimidazolecarboxamide formyltransferase / IMP cyclohydrolase: purH (FP2416).
Step 11: 1-(5'-Phosphoribosyl)-5-formamido-4-imidazolecarboxamide <=> IMP. IMP + H2O <=> 1-(5'-Phosphoribosyl)-5-formamido-4-imidazolecarboxamide (R01127, EC 3.5.4.10). Catalysed by phosphoribosylaminoimidazolecarboxamide formyltransferase / IMP cyclohydrolase: purH.

[Reaction sequence 2]
Step 1: IMP => Xanthosine 5'-phosphate. IMP + NAD+ + H2O <=> Xanthosine 5'-phosphate + NADH + H+ (R01130, EC 1.1.1.205). Catalysed by IMP dehydrogenase: guaB (FP1820).
Step 2: Xanthosine 5'-phosphate => GMP. ATP + Xanthosine 5'-phosphate + Ammonia <=> AMP + Diphosphate + GMP (R01230, EC 6.3.5.2). Catalysed by GMP synthase (glutamine-hydrolysing): guaA (FP1894). Alternatively: ATP + Xanthosine 5'-phosphate + L-Glutamine + H2O <=> AMP + Diphosphate + GMP + L-Glutamate (R01231, EC 6.3.5.2). Catalysed by GMP synthase (glutamine-hydrolysing): guaA.
Step 3: GMP <=> GDP. ATP + GMP <=> ADP + GDP (R00332, EC 2.7.4.8). Catalysed by guanylate kinase: gmk (FP0348).
Step 4: GDP <=> GTP. ATP + GDP <=> ADP + GTP (R00330, EC 2.7.4.6). Catalysed by nucleoside-diphosphate kinase: ndk (FP1409).

[Reaction sequence 3]
Step 1: IMP => N6-(1,2-Dicarboxyethyl)-AMP. GTP + IMP + L-Aspartate <=> GDP + Orthophosphate + N6-(1,2-Dicarboxyethyl)-AMP (R01135, EC 6.3.4.4). Catalysed by adenylosuccinate synthase: purA (FP1902).
Step 2: N6-(1,2-Dicarboxyethyl)-AMP => AMP. N6-(1,2-Dicarboxyethyl)-AMP <=> Fumarate + AMP (R01083, EC 4.3.2.2). Catalysed by adenylosuccinate lyase: purB.
Step 3: AMP <=> ADP. ATP + AMP <=> 2 ADP (R00127, EC 2.7.4.3). Catalysed by adenylate kinase: adk (FP1359).
Step 4: ADP <=> ATP. ATP + NDP <=> ADP + Nucleoside triphosphate (R00331, EC 2.7.4.6). Catalysed by nucleoside-diphosphate kinase: ndk.

[Reaction sequence 4]
Step 1: ADP => dADP. dADP + Thioredoxin disulfide + H2O <=> Thioredoxin + ADP (R02017, EC 1.17.4.1). Catalysed by ribonucleoside-diphosphate reductase alpha chain: nrdA (FP0457); ribonucleoside-diphosphate reductase beta chain: nrdB (FP0458).
Step 2: dADP <=> dATP. ATP + dADP <=> ADP + dATP (R01137, EC 2.7.4.6). Catalysed by nucleoside-diphosphate kinase: ndk.
Step 3: New starting compound: GDP => dGDP. dGDP + Thioredoxin disulfide + H2O <=> GDP + Thioredoxin (R02019, EC 1.17.4.1). Catalysed by ribonucleoside-diphosphate reductase alpha chain: nrdA; ribonucleoside-diphosphate reductase beta chain: nrdB.
Step 4: dGDP <=> dGTP. ATP + dGDP <=> ADP + dGTP (R01857, EC 2.7.4.6). Catalysed by nucleoside-diphosphate kinase: ndk.
Step 5: New starting compound: CDP => dCDP. dCDP + Thioredoxin disulfide + H2O <=> Thioredoxin + CDP (R02024, EC 1.17.4.1). Catalysed by ribonucleoside-diphosphate reductase alpha chain: nrdA; ribonucleoside-diphosphate reductase beta chain: nrdB.
Step 6: dCDP => dCTP. ATP + dCDP <=> ADP + dCTP (R02326, EC 2.7.4.6). Catalysed by nucleoside-diphosphate kinase: ndk.
Step 7: New starting compound: UDP => dUDP. dUDP + Thioredoxin disulfide + H2O <=> Thioredoxin + UDP (R02018, EC 1.17.4.1). Catalysed by ribonucleoside-diphosphate reductase alpha chain: nrdA; ribonucleoside-diphosphate reductase beta chain: nrdB.
Step 8: dUDP => dUTP. ATP + dUDP <=> ADP + dUTP (R02331, EC 2.7.4.6). Catalysed by nucleoside-diphosphate kinase: ndk.

[Reaction sequence 5 (genes listed for only part of it)]
Step 1: GMP => Guanosine. GMP + H2O <=> Guanosine + Orthophosphate (R01227, EC 3.1.3.5). Catalysed by 5'-nucleotidase: FP1833; 5'/3'-nucleotidase: surE (FP2332).
Step 2: Guanosine <=> Guanine. Guanosine + Orthophosphate <=> Guanine + alpha-D-Ribose 1-phosphate (R02147, EC 2.4.2.1). Catalysed by purine-nucleoside phosphorylase: deoD (FP1472).
Step 3: Guanine => Xanthine. Reaction R01676. No gene is listed for this step.
Step 4: Xanthine => Urate. Reaction R02103 or R02107. No gene is listed for this step.

[Further reactions]
* IMP => Inosine. IMP + H2O <=> Inosine + Orthophosphate (R01126, EC 3.1.3.5). Catalysed by 5'-nucleotidase: FP1833; 5'/3'-nucleotidase: surE.
* AMP => Adenosine. AMP + H2O <=> Adenosine + Orthophosphate (R00183, EC 3.1.3.5). Catalysed by 5'-nucleotidase: FP1833; 5'/3'-nucleotidase: surE.
* Inosine <=> Hypoxanthine. Inosine + Orthophosphate <=> Hypoxanthine + alpha-D-Ribose 1-phosphate (R01863, EC 2.4.2.1). Catalysed by purine-nucleoside phosphorylase: deoD.
* D-Ribose 5-phosphate => 5-Phospho-alpha-D-ribose 1-diphosphate. ATP + D-Ribose 5-phosphate <=> AMP + 5-Phospho-alpha-D-ribose 1-diphosphate (R01049, EC 2.7.6.1). Catalysed by ribose-phosphate pyrophosphokinase: prsA (FP0147).
* Adenine => Hypoxanthine. Adenine + H2O <=> Hypoxanthine + Ammonia (R01244, EC 3.5.4.2). Catalysed by adenine deaminase: adeC (FP1059).
* Hypoxanthine => IMP. IMP + Diphosphate <=> Hypoxanthine + 5-Phospho-alpha-D-ribose 1-diphosphate (R01132, EC 2.4.2.8). Catalysed by hypoxanthine phosphoribosyltransferase: hpt (FP1360).
* Adenine <=> Deoxyadenosine. Deoxyadenosine + Orthophosphate <=> Adenine + 2-Deoxy-D-ribose 1-phosphate (R02557, EC 2.4.2.1). Catalysed by purine-nucleoside phosphorylase: deoD.
* Deoxyadenosine => dAMP. ATP + Deoxyadenosine <=> ADP + dAMP (R02089, EC 2.7.1.76). Catalysed by deoxyadenosine/deoxycytidine kinase: FP0262.
* dAMP <=> dADP. ATP + dAMP <=> ADP + dADP (R01547, EC 2.7.4.3). Catalysed by adenylate kinase: adk.
* dAMP <=> Deoxyadenosine. dAMP + H2O <=> Deoxyadenosine + Orthophosphate (R02088, EC 3.1.3.5). Catalysed by 5'-nucleotidase: FP1833; 5'/3'-nucleotidase: surE.
* Deoxyinosine <=> Hypoxanthine. Deoxyinosine + Orthophosphate <=> Hypoxanthine + 2-Deoxy-D-ribose 1-phosphate (R02748, EC 2.4.2.1). Catalysed by purine-nucleoside phosphorylase: deoD.
* Adenosine <=> Adenine. Adenosine + Orthophosphate <=> Adenine + alpha-D-Ribose 1-phosphate (R01561, EC 2.4.2.1). Catalysed by purine-nucleoside phosphorylase: deoD.
* Xanthine => Xanthosine 5'-phosphate. Xanthosine 5'-phosphate + Diphosphate <=> Xanthine + 5-Phospho-alpha-D-ribose 1-diphosphate (R02142, EC 2.4.2.8). Catalysed by hypoxanthine phosphoribosyltransferase: hpt.
* Xanthosine 5'-phosphate => Xanthosine. Xanthosine 5'-phosphate + H2O <=> Xanthosine + Orthophosphate (R02719, EC 3.1.3.5). Catalysed by 5'-nucleotidase: FP1833; 5'/3'-nucleotidase: surE.
* Xanthosine <=> Xanthine. Xanthosine + Orthophosphate <=> Xanthine + alpha-D-Ribose 1-phosphate (R02297, EC 2.4.2.1). Catalysed by purine-nucleoside phosphorylase: deoD.
* ATP => 3',5'-Cyclic AMP. ATP <=> 3',5'-Cyclic AMP + Diphosphate (R00089, EC 4.6.1.1). Catalysed by adenylate cyclase: FP0195.
* Guanine => GMP. GMP + Diphosphate <=> Guanine + 5-Phospho-alpha-D-ribose 1-diphosphate (R01229, EC 2.4.2.8). Catalysed by hypoxanthine phosphoribosyltransferase: hpt.
* dGTP => dGMP. dGTP + H2O <=> dGMP + Diphosphate (R01855, EC 3.6.1.-). Catalysed by XTP/dITP diphosphohydrolase: FP1819.
* dGMP <=> Deoxyguanosine. dGMP + H2O <=> Deoxyguanosine + Orthophosphate (R01968, EC 3.1.3.5). Catalysed by 5'-nucleotidase: FP1833; 5'/3'-nucleotidase: surE.
* dGMP <=> dGDP. ATP + dGMP <=> ADP + dGDP (R02090, EC 2.7.4.8). Catalysed by guanylate kinase: gmk.
* N6-Succino-2-amino-2'-deoxyadenylate => dZMP. N6-Succino-2-amino-2'-deoxyadenylate <=> dZMP + Fumarate (R12851, EC 4.3.2.2). Catalysed by adenylosuccinate lyase: purB.
* dZMP => dZDP. dZMP + ATP <=> dZDP + ADP (R12852, EC 2.7.4.8). Catalysed by guanylate kinase: gmk.
* dZDP => dZTP. dZDP + ATP <=> dZTP + ADP (R12853, EC 2.7.4.6). Catalysed by nucleoside-diphosphate kinase: ndk.
* Deoxyguanosine <=> Guanine. Deoxyguanosine + Orthophosphate <=> Guanine + 2-Deoxy-D-ribose 1-phosphate (R01969, EC 2.4.2.1). Catalysed by purine-nucleoside phosphorylase: deoD.
* dGTP => Deoxyguanosine. dGTP + H2O <=> Deoxyguanosine + Triphosphate (R01856, EC 3.1.5.1). Catalysed by dGTPase: dgt (FP0282).
* GTP => Guanosine 3'-diphosphate 5'-triphosphate. ATP + GTP <=> AMP + Guanosine 3'-diphosphate 5'-triphosphate (R00429, EC 2.7.6.5). Catalysed by GTP diphosphokinase / guanosine-3',5'-bis(diphosphate) 3'-diphosphatase: relA (FP1866).
* Guanosine 3'-diphosphate 5'-triphosphate <=> Guanosine 3',5'-bis(diphosphate). Guanosine 3'-diphosphate 5'-triphosphate + H2O <=> Guanosine 3',5'-bis(diphosphate) + Orthophosphate (R03409, EC 3.6.1.11, 3.6.1.40). Catalysed by exopolyphosphatase / guanosine-5'-triphosphate,3'-diphosphate pyrophosphatase: ppx (FP0968).
* Guanosine 3',5'-bis(diphosphate) <=> GDP. Guanosine 3',5'-bis(diphosphate) + H2O <=> GDP + Diphosphate (R00336, EC 3.1.7.2). Catalysed by GTP diphosphokinase / guanosine-3',5'-bis(diphosphate) 3'-diphosphatase: relA.
* GTP => 3',5'-Cyclic GMP. GTP <=> 3',5'-Cyclic GMP + Diphosphate (R00434, EC 4.6.1.1). Catalysed by adenylate cyclase: FP0195.
* IDP <=> ITP. ATP + IDP <=> ADP + ITP (R00722, EC 2.7.4.6). Catalysed by nucleoside-diphosphate kinase: ndk.
* ITP => IMP. ITP + H2O <=> IMP + Diphosphate (R00720, EC 3.6.1.66). Catalysed by XTP/dITP diphosphohydrolase: FP1819.
* XTP => Xanthosine 5'-phosphate. XTP + H2O <=> Xanthosine 5'-phosphate + Diphosphate (R02720, EC 3.6.1.66). Catalysed by XTP/dITP diphosphohydrolase: FP1819.
* dIDP <=> dITP. ATP + dIDP <=> ADP + dITP (R03530, EC 2.7.4.6). Catalysed by nucleoside-diphosphate kinase: ndk.
* dITP => 2'-Deoxyinosine 5'-phosphate. dITP + H2O <=> 2'-Deoxyinosine 5'-phosphate + Diphosphate (R03531, EC 3.6.1.66). Catalysed by XTP/dITP diphosphohydrolase: FP1819.
* 3'-AMP => Adenosine. 3'-AMP + H2O <=> Adenosine + Orthophosphate (R01562, EC 3.1.3.6). Catalysed by 5'/3'-nucleotidase: surE.
* Guanosine 3'-phosphate => Guanosine. Guanosine 3'-phosphate + H2O <=> Guanosine + Orthophosphate (R02148, EC 3.1.3.6). Catalysed by 5'/3'-nucleotidase: surE.

The pathway described above: Purine metabolism - Flavobacterium psychrophilum JIP02/86
KEGG pathway fps00230
Class: Metabolism > Nucleotide metabolism

[Modules complete in this genome]
* De novo purine biosynthesis, PRPP + glutamine => IMP (M00048)
* Adenine ribonucleotide biosynthesis, IMP => ADP,ATP (M00049)
* Guanine ribonucleotide biosynthesis, IMP => GDP,GTP (M00050)
* Deoxyribonucleotide biosynthesis, ADP/GDP/CDP/UDP => dATP/dGTP/dCTP/dUTP (M00053)
* PRPP biosynthesis, ribose-5P => PRPP (M00005)
